Sulfur cycle - Leuconostoc mesenteroides KFRI-MG
KEGG pathway lmk01320
Organism: Leuconostoc mesenteroides KFRI-MG (Prokaryotes > Bacteria > Bacilli > Leuconostoc)
Projected from a reference pathway through KEGG orthologs, so not all of it need apply to this organism.
Class: Pathway map

Sulfur is one of the six most common chemical elements CHNOPS that constitute living organisms. This map shows a biogeochemical cycle of sulfur compounds and how different microorganisms are responsible for chemical transformations under different environments including atmospheric, hydrospheric and lithospheric environments. Details of chemical reactions and responsible enzymes are shown in map00920 for Sulfur metabolism. Here chemical transformations are represented by KEGG modules, including sulfur reduction from elemental sulfur to hydrogen sulfide by sulfur-reducing bacteria and archaea, sulfide oxidation from hydrogen sulfide to elemental sulfur by sulfur-oxidizing phototrophs, sulfur oxidataion from thiosulfate to sulfate by sulfur-oxidizing chemotrophs, dissimilatory sulfate reduction by sulfate-reducing bacteria and archaea, and assimilatory sulfate reduction by both prokaryotes and eukaryotes excluding animals.

Reactions:
- Hydrogen sulfide => L-Cysteine. O-Acetyl-L-serine + Hydrogen sulfide <=> L-Cysteine + Acetate (R00897, EC 2.5.1.47). Catalysed by cysteine synthase: LMES_1069.

Modules complete in this genome:
- Cysteine biosynthesis, serine => cysteine (M00021)
